# beta-Alanine Metabolism (SMP0428478)

Organism: Prevotella buccae ATCC 33574
Category: Metabolite Pathway / Metabolic
Propagated by homology from SMP0000915

## Description
Beta-Alanine metabolism starts as a product of aspartate metabolism. Aspartate is decarboxylated by aspartate 1-decarboxylase, releasing carbon dioxide and beta-alanine. Beta-Alanine is then metabolized through a pantothenate synthease resulting in pantothenic acid. Pantothenic acid then undergoes phosphorylation through an ATP-driven pantothenate kinase, resulting in D-4-phosphopantothenate. Pantothenate, vitamin B5, is a precursor for synthesis of 4'-phosphopantetheine moiety of coenzyme A and acyl carrier protein. Plants and microorganisms can synthesize pantothenate de novo, but animals must obtain it from diet. Enzymes of beta-alanine metabolism are targets for anti-microbial drugs.